One subsystem of GCF_027695885.1 (pascalaldo/bigg_models_data), a genome-scale metabolic model of an organism or community that the file does not name: 25 reactions and 39 genes.
The model file names no subsystems; reactions are grouped by the subsystem or pathway that their identifiers have in BiGG, VMH, KEGG or MetaCyc, so a group may be only a fragment of its pathway.

reaction | equation | compartment | EC | gene rule | PMID
6-phospho-beta-glucosidase | H2O + Salicin 6-phosphate <=> 2-(Hydroxymethyl)phenol + D-Glucose 6-phosphate | cytosol | 3.2.1.86 | CLOINNGCF_027695885_18880 | -
Glucose-6-phosphate phosphatase | D-Glucose 6-phosphate + H2O => D-Glucose + Phosphate | cytosol | 3.1.3.58, 3.1.3.9 | CLOINNGCF_027695885_02420 or CLOINNGCF_027695885_10975 or CLOINNGCF_027695885_18325 or CLOINNGCF_027695885_20430 | -
Aldose 1-epimerase (glucose) | D-Glucose (glc__bD_c) <=> D-Glucose (glc__D_c) | cytosol | - | CLOINNGCF_027695885_05800 | -
GalMr_2 | Alpha D-glucose <=> D-Glucose | cytosol | - | CLOINNGCF_027695885_12755 | -
Hexokinase (D-glucose:ATP) | ATP + D-Glucose => ADP + D-Glucose 6-phosphate + H+ | cytosol | 2.7.1.1, 2.7.1.2 | CLOINNGCF_027695885_02355 or CLOINNGCF_027695885_21210 | -
Glucose-6-phosphate isomerase | D-Glucose 6-phosphate <=> D-Fructose 6-phosphate | cytosol | 5.3.1.9 | CLOINNGCF_027695885_06015 or CLOINNGCF_027695885_12135 | -
Glucose 6 phosphate isomerase | Beta D glucose 6 phosphate <=> D-Fructose 6-phosphate | cytosol | 5.3.1.9 | CLOINNGCF_027695885_12135 | -
Phosphofructokinase | ATP + D-Fructose 6-phosphate => ADP + D-Fructose 1,6-bisphosphate + H+ | cytosol | 2.7.1.11 | CLOINNGCF_027695885_02290 or CLOINNGCF_027695885_13835 | -
Fructose-bisphosphate aldolase | D-Fructose 1,6-bisphosphate <=> Dihydroxyacetone phosphate + Glyceraldehyde 3-phosphate | cytosol | 4.1.2.13 | CLOINNGCF_027695885_00290 or CLOINNGCF_027695885_00610 or CLOINNGCF_027695885_03755 or CLOINNGCF_027695885_11515 or CLOINNGCF_027695885_14380 or CLOINNGCF_027695885_14720 or CLOINNGCF_027695885_14775 or CLOINNGCF_027695885_16930 | -
Triose-phosphate isomerase | Dihydroxyacetone phosphate <=> Glyceraldehyde 3-phosphate | cytosol | 5.3.1.1 | CLOINNGCF_027695885_14515 or CLOINNGCF_027695885_14520 | -
Glyceraldehyde-3-phosphate dehydrogenase | Glyceraldehyde 3-phosphate + NAD+ + Phosphate <=> 3-Phospho-D-glyceroyl phosphate + H+ + NADH | cytosol | 1.2.1.12, 1.2.1.59 | CLOINNGCF_027695885_12600 | -
Glyceraldehyde-3-phosphate dehydrogenase (NAD(P)+) (phosphorylating) | 3-Phospho-D-glyceroyl phosphate + H+ + NADPH => Glyceraldehyde 3-phosphate + NADP+ + Phosphate | cytosol | 1.2.1.13, 1.2.1.59 | CLOINNGCF_027695885_12600 | -
Phosphoglycerate kinase | 3-Phospho-D-glycerate + ATP <=> 3-Phospho-D-glyceroyl phosphate + ADP | cytosol | 2.7.2.3 | CLOINNGCF_027695885_14515 | -
Fructose-bisphosphatase | D-Fructose 1,6-bisphosphate + H2O => D-Fructose 6-phosphate + Phosphate | cytosol | 3.1.3.11 | CLOINNGCF_027695885_12730 | -
Glucose-6-phosphateisomerase,glycosome | Alpha-D-glucose 6 phosphate <=> D-Fructose 6-phosphate | cytosol | - | CLOINNGCF_027695885_12135 | -
Enolase | D-Glycerate 2-phosphate <=> H2O + Phosphoenolpyruvate | cytosol | 4.2.1.11 | CLOINNGCF_027695885_12540 | -
Pyruvate kinase | ADP + H+ + Phosphoenolpyruvate => ATP + Pyruvate | cytosol | 2.7.1.40 | CLOINNGCF_027695885_02295 or CLOINNGCF_027695885_02965 | -
L-lactate dehydrogenase | L-Lactate + NAD+ <=> H+ + NADH + Pyruvate | cytosol | 1.1.1.27 | CLOINNGCF_027695885_08480 | -
Pyruvate-ferredoxin oxidoreductase | CoA + 2 Oxidized ferredoxin + Pyruvate => Acetyl-CoA + CO2 + 2 Reduced ferredoxin + H+ | cytosol | 1.2.7.1, 1.2.7.11 | CLOINNGCF_027695885_12625 | -
Glucose-1-phosphatase | D-Glucose 1-phosphate + H2O => D-Glucose + Phosphate | cytosol | 3.1.3.10 | CLOINNGCF_027695885_06425 or CLOINNGCF_027695885_10975 or CLOINNGCF_027695885_12730 | -
Glucose-1-phosphate adenylyltransferase | ATP + D-Glucose 1-phosphate + H+ => ADPglucose + Diphosphate | cytosol | 2.7.7.27 | CLOINNGCF_027695885_14240 or CLOINNGCF_027695885_14245 or CLOINNGCF_027695885_21575 or (CLOINNGCF_027695885_14240 and CLOINNGCF_027695885_14245) | -
Glucokinase/hexokinase (glc-A) | ATP + Alpha D-glucose => ADP + Alpha-D-glucose 6 phosphate + H+ | cytosol | - | CLOINNGCF_027695885_21210 | -
Phosphoglycerate mutase | D-Glycerate 2-phosphate <=> 3-Phospho-D-glycerate | cytosol | 5.4.2.1, 5.4.2.11, 5.4.2.12 | CLOINNGCF_027695885_12265 or CLOINNGCF_027695885_14035 or CLOINNGCF_027695885_16965 or CLOINNGCF_027695885_18570 | -
1,4-alpha-glucan branching enzyme (glycogen -> bglycogen) | Glycogen C6H10O5 => Branching glycogen | cytosol | 2.4.1.18 | CLOINNGCF_027695885_00905 | -
Glycogen debranching enzyme (bglycogen -> glycogen) | Branching glycogen => Glycogen C6H10O5 | cytosol | 2.4.1.18 | - | -

Genes: CLOINNGCF_027695885_18880, CLOINNGCF_027695885_12540, CLOINNGCF_027695885_00290, CLOINNGCF_027695885_00610, CLOINNGCF_027695885_03755, CLOINNGCF_027695885_11515, CLOINNGCF_027695885_14380, CLOINNGCF_027695885_14720, CLOINNGCF_027695885_14775, CLOINNGCF_027695885_16930, CLOINNGCF_027695885_12730, CLOINNGCF_027695885_06425, CLOINNGCF_027695885_10975, CLOINNGCF_027695885_12135, CLOINNGCF_027695885_02420, CLOINNGCF_027695885_18325, CLOINNGCF_027695885_20430, CLOINNGCF_027695885_05800, CLOINNGCF_027695885_12600, CLOINNGCF_027695885_00905, CLOINNGCF_027695885_14240, CLOINNGCF_027695885_14245, CLOINNGCF_027695885_21575, CLOINNGCF_027695885_21210, CLOINNGCF_027695885_12755, CLOINNGCF_027695885_02355, CLOINNGCF_027695885_08480, CLOINNGCF_027695885_02290, CLOINNGCF_027695885_13835, CLOINNGCF_027695885_06015, CLOINNGCF_027695885_14515, CLOINNGCF_027695885_12265, CLOINNGCF_027695885_14035, CLOINNGCF_027695885_16965, CLOINNGCF_027695885_18570, CLOINNGCF_027695885_12625, CLOINNGCF_027695885_02295, CLOINNGCF_027695885_02965, CLOINNGCF_027695885_14520

Subsystem: Glycolysis / Gluconeogenesis